Blautia hydrogenotrophica DSM 10507 (MGXlab/DNNGIOR): Arginine and proline metabolism
Organism: Blautia hydrogenotrophica DSM 10507
17 reactions and 35 genes.

- trans-4-hydroxy-L-proline <=> cis-4-Hydroxy-D-proline in the cytoplasm. trans-4-Hydroxy-L-proline 2-epimerase, encoded by 476272.5.peg.1717.
- cis-4-Hydroxy-D-proline + O2 => 1-Pyrroline-4-hydroxy-2-carboxylate + Hydrogen peroxide + H+ in the cytoplasm. cis-4-Hydroxy-D-proline:oxygen oxidoreductase (deaminating), encoded by 476272.5.peg.1721 or 476272.5.peg.689.
- N(2)-acetyl-L-ornithine + 2-Oxoglutarate <=> 2-acetamido-5-oxopentanoate + L-glutamate(1-) in the cytoplasm. acetylornithine transaminase (EC 2.6.1.11), encoded by 476272.5.peg.2611.
- ATP + L-glutamate(1-) => ADP + L-Glutamate 5-phosphate in the cytoplasm. glutamate 5-kinase (EC 2.7.2.11), encoded by 476272.5.peg.170 or 476272.5.peg.1862.
- L-Glutamate 5-phosphate + H+ + NADPH <=> L-Glutamate 5-semialdehyde + NADP+ + phosphate in the cytoplasm. Glutamate-5-semialdehyde dehydrogenase, reversible, encoded by 476272.5.peg.173.
- N(2)-acetyl-L-ornithine + L-glutamate(1-) <=> N-acetyl-L-glutamate(2-) + Ornithine in the cytoplasm. ornithine transacetylase (EC 2.3.1.35), encoded by 476272.5.peg.1914 or 476272.5.peg.1930 or 476272.5.peg.2609 or 476272.5.peg.3249 or 476272.5.peg.868.
- N-acetyl-L-glutamate(2-) + ATP => N-acetyl-L-gamma-glutamyl phosphate(3-) + ADP in the cytoplasm. acetylglutamate kinase (EC 2.7.2.8), encoded by 476272.5.peg.2610.
- Ornithine => Ammonium + L-proline in the cytoplasm. ornithine cyclodeaminase (EC 4.3.1.12), encoded by 476272.5.peg.860.
- NADP+ + L-proline <=> 1-Pyrroline-5-carboxylate + 2 H+ + NADPH in the cytoplasm. L-ProlineNADP+ 5-oxidoreductase, encoded by 476272.5.peg.949.
- NAD+ + L-proline => 1-Pyrroline-5-carboxylate + 2 H+ + NADH in the cytoplasm. L-ProlineNAD+ 5-Oxidoreductase (EC 1.5.1.2, 1.5.99.8), encoded by 476272.5.peg.949.
- agmatinium(2+) + H2O => Putrescine + Urea in the cytoplasm. agmatinase (EC 3.5.3.11), encoded by 476272.5.peg.1928.
- Allophanate + H2O + 3 H+ => 2 CO2 + 2 Ammonium in the cytoplasm. allophanate hydrolase (EC 3.5.1.54), encoded by 476272.5.peg.2184.
- ATP + CO2 + Ammonium => ADP + Carbamoyl phosphate + 2 H+ in the cytoplasm. Carbamate kinase, encoded by 476272.5.peg.2710.
- N(2)-acetyl-L-ornithine + Carbamoyl phosphate => N-Acetyl-L-citrulline + phosphate in the cytoplasm. N-acetylornithine carbamoyltransferase, encoded by 476272.5.peg.974.
- 2-Oxoglutarate + erythro-4-hydroxy-L-glutamate(1-) => 4-hydroxy-2-oxoglutarate(2-) + L-glutamate(1-) in the cytoplasm. L-Erythro-4-Hydroxyglutamate:2-Oxoglutarate Aminotransferase (EC 2.6.1.23), encoded by 476272.5.peg.1072 or 476272.5.peg.1332 or 476272.5.peg.1445 or 476272.5.peg.1754 or (476272.5.peg.1822 and 476272.5.peg.2176) or 476272.5.peg.1919 or 476272.5.peg.336 or 476272.5.peg.473 or 476272.5.peg.673 or 476272.5.peg.873.
- 4-hydroxy-2-oxoglutarate(2-) <=> glyoxylate + pyruvate in the cytoplasm. 2-dehydro-3-deoxy-phosphogluconate aldolase (EC 4.1.3.16, 4.1.3.42), encoded by 476272.5.peg.3213 or 476272.5.peg.466 or 476272.5.peg.581.
- 5-Methylthioadenosine + H2O => 5-Methylthio-D-ribose + Adenine in the cytoplasm. methylthioadenosine nucleosidase (EC 3.2.2.16, 3.2.2.9), encoded by 476272.5.peg.1421 or 476272.5.peg.475.

Genes: 476272.5.peg.1717, 476272.5.peg.1721, 476272.5.peg.689, 476272.5.peg.2610, 476272.5.peg.974, 476272.5.peg.2611, 476272.5.peg.1928, 476272.5.peg.2184, 476272.5.peg.2710, 476272.5.peg.3213, 476272.5.peg.466, 476272.5.peg.581, 476272.5.peg.1072, 476272.5.peg.1332, 476272.5.peg.1445, 476272.5.peg.1754, 476272.5.peg.1822, 476272.5.peg.2176, 476272.5.peg.1919, 476272.5.peg.336, 476272.5.peg.473, 476272.5.peg.673, 476272.5.peg.873, 476272.5.peg.173, 476272.5.peg.170, 476272.5.peg.1862, 476272.5.peg.1421, 476272.5.peg.475, 476272.5.peg.860, 476272.5.peg.1914, 476272.5.peg.1930, 476272.5.peg.2609, 476272.5.peg.3249, 476272.5.peg.868, 476272.5.peg.949